One subsystem of Path2Models BMID000000140595, a genome-scale metabolic model of Desulfovibrio vulgaris (strain Miyazaki F / DSM 19637): 6 reactions and 3 genes.
The model assigns no subsystems; reactions are grouped by the KEGG pathway of their KEGG reaction, so a group may be only a fragment of its pathway. Arrows are two-way because the pipeline did not curate directions.

reaction | equation | compartment | EC | gene rule | PMID
(5-Glutamyl)-peptide:amino-acid 5-glutamyltransferase | H2O + R-S-Glutathione <-> H(+) + R-S-Cysteinylglycine + L-glutamate | intracellular | 2.3.2.2 | DvMF_3118 | -
R04951 | H2O + R-S-Cysteinylglycine <-> S-alkyl-L-cysteine + glycine | intracellular | 3.4.11.1, 3.4.11.2, 3.4.11.23, 3.4.13.- | DvMF_1538 | -
L-cysteinylglycine dipeptidase | H2O + L-cysteinylglycine <-> glycine + L-cysteine zwitterion | intracellular | 3.4.11.1, 3.4.11.2, 3.4.11.23, 3.4.13.-, 3.4.13.18, 3.4.13.3 | DvMF_1538 | -
glutathione gamma-glutamylaminopeptidase | H2O + glutathione <-> L-cysteinylglycine + L-glutamate | intracellular | 2.3.2.2, 3.4.11.4, 3.4.19.13 | DvMF_3118 | -
glutathione:L-amino-acid 5-glutamyltransferase | H(+) + an L-amino acid + glutathione <-> 5-L-glutamyl amino acid + L-cysteinylglycine | intracellular | 2.3.2.2 | DvMF_3118 | -
Isocitrate:NADP+ oxidoreductase (decarboxylating) | CO(2) + 2-oxoglutarate + NADPH <-> NADP(+) + isocitrate(3-) | intracellular | 1.1.1.42 | DvMF_1739 | -

Genes: DvMF_3118, DvMF_1739, DvMF_1538

Subsystem: Glutathione metabolism